# Polyketide sugar unit biosynthesis - Klebsiella michiganensis KCTC 1686
KEGG pathway kox00523
Organism: Klebsiella michiganensis KCTC 1686 (Prokaryotes > Bacteria > Enterobacteria > Klebsiella)
Projected from a reference pathway through KEGG orthologs, so not all of it need apply to this organism.
Class: Metabolism > Metabolism of terpenoids and polyketides

dTDP-L-Rha biosynthesis, Glc-1P => dTDP-L-Rha (module M00793, complete in this genome)
1) D-Glucose 1-phosphate => dTDP-glucose. dTTP + D-Glucose 1-phosphate <=> Diphosphate + dTDP-glucose (R02328, EC 2.7.7.24). Catalysed by glucose-1-phosphate thymidylyltransferase: KOX_25135.
2) dTDP-glucose => dTDP-4-oxo-6-deoxy-D-glucose. dTDP-glucose <=> dTDP-4-oxo-6-deoxy-D-glucose + H2O (R06513, EC 4.2.1.46). Catalysed by dTDP-glucose 4,6-dehydratase: KOX_25140.
3) dTDP-4-oxo-6-deoxy-D-glucose <=> dTDP-4-dehydro-beta-L-rhamnose (R06514, EC 5.1.3.13). Catalysed by dTDP-4-dehydrorhamnose 3,5-epimerase: KOX_25125.
4) dTDP-4-dehydro-beta-L-rhamnose => dTDP-L-rhamnose. dTDP-L-rhamnose + NADP+ <=> dTDP-4-dehydro-beta-L-rhamnose + NADPH + H+ (R02777, EC 1.1.1.133). Catalysed by dTDP-4-dehydrorhamnose reductase: KOX_25130.

Modules complete in this genome
- dTDP-L-Rha biosynthesis, Glc-1P => dTDP-L-Rha (M00793)
